A KEGG organism pathway
Organism: Pseudoalteromonas sp. NC201 (Prokaryotes > Bacteria > other Gammaproteobacteria > Pseudoalteromonas)
Genes are placed on KEGG's reference pathway by orthology. The organism may not use every step.

Interactions and regulation (reference wiring, genes placed by orthology)
* Key: -> activation, -| inhibition, => induced expression, =| repressed expression, --- binding, -+- dissociation, ..> indirect effect, -/- lost interaction, ... state change.
* D-Glucose is linked to crr (relation type not given)
* crr is linked to D-Glucose 6-phosphate (relation type not given)
* Maltose/D-Glucose is linked to crr (relation type not given)
* crr is linked to Maltose 6'-phosphate/D-Glucose 6-phosphate (relation type not given)
* ptsI -> ptsO (phosphorylation)
* ptsO -> ptsN (phosphorylation)
* Arbutin/Salicin/Cellobiose is linked to crr (relation type not given)
* crr is linked to Arbutin 6-phosphate/Salicin 6-phosphate/6-Phospho-beta-D-glucosyl-(1,4)-D-glucose (relation type not given)
* Nitrogen is linked to ptsN (relation type not given)
* alpha,alpha-Trehalose is linked to crr (relation type not given)
* crr is linked to alpha,alpha'-Trehalose 6-phosphate (relation type not given)
* N-Acetylmuramate is linked to crr (relation type not given)
* crr is linked to N-Acetylmuramic acid 6-phosphate (relation type not given)

Genes
* crr (PNC201_10240): Glucose-specific phosphotransferase enzyme IIA component [K02777; EC 2.7.1.-]
* ptsI (PNC201_05585): Phosphoenolpyruvate-protein phosphotransferase [K08484; EC 2.7.3.9]
* ptsO (PNC201_01750): Phosphocarrier protein NPr [K08485]
* ptsN (PNC201_01760): Nitrogen regulatory protein [K02806; EC 2.7.1.-]

The pathway described above: Phosphotransferase system (PTS) - Pseudoalteromonas sp. NC201
KEGG pathway psen02060
Class: Environmental Information Processing > Membrane transport

The phosphoenolpyruvate (PEP)-dependent phosphotransferase system (PTS) is a major mechanism used by bacteria for uptake of carbohydrates, particularly hexoses, hexitols, and disaccharides, where the source of energy is from PEP. The PTS consists of two general components, enzyme I (EI) and histidine phosphocarrier protein (HPr), and of membrane-bound sugar specific permeases (enzymes II). Each enzyme II (EII) complex consists of one or two hydrophobic integral membrane domains (domains C and D) and two hydrophilic domains (domains A and B). EII complexes may exist as distinct proteins or as a single multidomain protein. The PTS catalyzes the uptake of carbohydrates and their conversion into their respective phosphoesters during transport. There are four successive phosphoryl transfers in the PTS. Initial autophosphorylation of EI, using PEP as a substrate, is followed by transfer of the phosphoryl group from EI to HPr. EIIA catalyzes the self-phosphoryl transfer from HPr after which the phosphoryl group is transferred to histidine or cysteine residues of EIIB. The sugar is transported through the membrane-bound EIIC and is phosphorylated by the appropriate sugar-specific EIIB.
